iEbie (maureencarey/paradigm): Phospholipid Biosynthesis
Organism: an organism or community that the file does not name
6 reactions.
The model file names no subsystems; reactions are grouped by the subsystem or pathway that their identifiers have in BiGG, VMH, KEGG or MetaCyc, so a group may be only a fragment of its pathway.

1. 1 phosphatidylinositol 3 kinase  yeast specific
   ATP + 0.01 Phosphatidyl 1D myo inositol yeast specific -> ADP + H+ + 0.01 Phosphatidyl 1D myo 3 inositol yeast specific  (cytoplasm)

2. Phosphatidylinositol 3 phosphate 5 kinase  yeast specfic
   ATP + 0.01 Phosphatidyl 1D myo 3 inositol yeast specific -> ADP + H+ + 0.01 1 Phosphatidyl D myo inositol 3 5 bisphosphate yeast specific  (cytoplasm)

3. 1 phosphatidylinositol 3 5 bisphosphate 5 phosphatase  yeast specific
   H2O + 0.01 1 Phosphatidyl D myo inositol 3 5 bisphosphate yeast specific -> Phosphate + 0.01 Phosphatidyl 1D myo 3 inositol yeast specific  (cytoplasm)

4. CDP Diacylglycerol synthetase  yeast specific
   CTP + H+ + 0.01 Phosphatidate yeast specific -> 0.01 CDPdiacylglycerol yeast specific + Diphosphate  (cytoplasm)

5. 1 phosphatidylinositol 4 5 bisphosphate 5 phosphatase  yeast specific
   H2O + 0.01 1 Phosphatidyl D myo inositol 4 5 bisphosphate yeast specific -> Phosphate + 0.01 Phosphatidyl 1D myo 4 inositol yeast specific  (cytoplasm)

6. Phosphatidylinositol 4 phosphate 5 kinase  yeast specfic
   ATP + 0.01 Phosphatidyl 1D myo 4 inositol yeast specific -> ADP + H+ + 0.01 1 Phosphatidyl D myo inositol 4 5 bisphosphate yeast specific  (cytoplasm)